One subsystem of Lactobacillus pantheris DSM 15945 = JCM 12539 = NBRC 106106 (Tjmoutinho/Lactobacillus), a genome-scale metabolic model of Lacticaseibacillus pantheris DSM 15945 = JCM 12539 = NBRC 106106: 10 reactions and 9 genes.
The model file names no subsystems; reactions are grouped by the subsystem or pathway that their identifiers have in BiGG, VMH, KEGG or MetaCyc, so a group may be only a fragment of its pathway.

reaction | equation | compartment | EC | gene rule | PMID
N-Ribosylnicotinamide:orthophosphate ribosyltransferase | Phosphate + N-Ribosylnicotinamide ⇌ H+ + Nicotinamide + Ribose 1-phosphate | cytosol | 2.4.2.1 | 1423783_._4_._peg_._380 | -
Nicotinamide amidohydrolase | H2O + Nicotinamide → NH3 + Niacin | cytosol | 3.5.1.19, 3.5.1.4 | 1423783_._4_._peg_._1086 | -
Nicotinate D-ribonucleoside:orthophosphate ribosyltransferase | Phosphate + Nicotinate D-ribonucleoside ⇌ H+ + Niacin + Ribose 1-phosphate | cytosol | 2.4.2.1 | 1423783_._4_._peg_._380 | -
Nicotinate D-ribonucleotide:diphosphate phosphoribosyltransferase | PPi + Nicotinate ribonucleotide ⇌ PRPP + Niacin | cytosol | 2.4.2.11 | 1423783_._4_._peg_._605 or 1423783_._4_._peg_._780 | -
Nicotinate-nucleotide:pyrophosphate phosphoribosyltransferase (carboxylating) | H+ + PRPP + Quinolinate → CO2 + PPi + Nicotinate ribonucleotide | cytosol | 2.4.2.19 | 1423783_._4_._peg_._800 | -
ATP:nicotinamide-nucleotide adenylyltransferase | ATP + Nicotinate ribonucleotide ⇌ PPi + Deamido-NAD | cytosol | 2.7.7.1, 2.7.7.18 | 1423783_._4_._peg_._543 or 1423783_._4_._peg_._543 | -
deamido-NAD+:ammonia ligase (AMP-forming) | ATP + NH3 + Deamido-NAD → NAD + PPi + AMP + 2 H+ | cytosol | 6.3.1.5, 6.3.5.1 | 1423783_._4_._peg_._781 | -
ATP:N-ribosylnicotinamide 5'-phosphotransferase | ATP + N-Ribosylnicotinamide ⇌ ADP + H+ + Nicotinamide ribonucleotide | cytosol | 2.7.1.22 | 1423783_._4_._peg_._415 | -
ATP:nicotinamide-nucleotide adenylyltransferase | ATP + Nicotinamide ribonucleotide ⇌ NAD + PPi | cytosol | 2.7.7.1, 2.7.7.18 | 1423783_._4_._peg_._543 | -
ATP:NAD+ 2'-phosphotransferase | ATP + NAD ⇌ NADP + ADP + H+ | cytosol | 2.7.1.23 | 1423783_._4_._peg_._2328 | -

Subsystem: Nicotinate and nicotinamide metabolism